Glycerolipid metabolism in Chlamydia trachomatis E/SW3
Subsystem of Path2Models BMID000000142535, a genome-scale metabolic model of Chlamydia trachomatis E/SW3. It holds 2 reactions and 7 genes.
The model assigns no subsystems; reactions are grouped by the KEGG pathway of their KEGG reaction, so a group may be only a fragment of its pathway. Arrows are two-way because the pipeline did not curate directions.

reaction | equation | compartment | EC | gene rule | PMID
MNXR7806_i: acyl-CoA:1-acyl-sn-glycerol-3-phosphate 2-O-acyltransferase | a 1,2-diacylglycerol-3-phosphate + CoA <-> 1-acyl-sn-glycerol 3-phosphate + acyl-CoA | intracellular | 2.3.1.51 | ESW3_4621 or ESW3_7871 or MetaCyc_GJU4_480_MONOMER or MetaCyc_GJU4_824_MONOMER | -
MNXR6027_i: acyl-CoA:sn-glycerol-3-phosphate 1-O-acyltransferase | CoA + 1-acyl-sn-glycerol 3-phosphate <-> acyl-CoA + sn-glycerol 3-phosphate(2-) | intracellular | 2.3.1.15 | ESW3_8201 or ESW3_8251 or MetaCyc_GJU4_858_MONOMER | -